Cardiolipin Biosynthesis CL(a-13:0/i-16:0/i-22:0/i-21:0) (SMP0046847, PW047753)

Organism: Homo sapiens
Category: Disease

Summary:
Cardiolipin (CL) is an important component of the inner mitochondrial membrane where it constitutes about 20% of the total lipid composition. It is essential for the optimal function of numerous enzymes that are involved in mitochondrial energy metabolism. (Wikipedia) Cardiolipin biosynthesis occurs mainly in the mitochondria, but there also exists an alternative synthesis route for CDP-diacylglycerol that takes place in the endoplasmic reticulum. This second route may supplement this pathway. All membrane-localized enzymes are coloured dark green in the image. First, dihydroxyacetone phosphate (or glycerone phosphate) from glycolysis is used by the cytosolic enzyme glycerol-3-phosphate dehydrogenase [NAD(+)] to synthesize sn-glycerol 3-phosphate. Second, the mitochondrial outer membrane enzyme glycerol-3-phosphate acyltransferase esterifies an acyl-group to the sn-1 position of sn-glycerol 3-phosphate to form 1-acyl-sn-glycerol 3-phosphate (lysophosphatidic acid or LPA). Third, the enzyme 1-acyl-sn-glycerol-3-phosphate acyltransferase converts LPA into phosphatidic acid (PA or 1,2-diacyl-sn-glycerol 3-phosphate) by esterifying an acyl-group to the sn-2 position of the glycerol backbone. PA is then transferred to the inner mitochondrial membrane to continue cardiolipin synthesis. Fourth, magnesium-dependent phosphatidate cytidylyltransferase catalyzes the conversion of PA into CDP-diacylglycerol. Fifth, CDP-diacylglycerol--glycerol-3-phosphate 3-phosphatidyltransferase synthesizes phosphatidylglycerophosphate (PGP). Sixth, phosphatidylglycerophosphatase and protein-tyrosine phosphatase dephosphorylates PGP to form phosphatidylglycerol (PG). Last, cardiolipin synthase catalyzes the synthesis of cardiolipin by transferring a phosphatidyl group from a second CDP-diacylglycerol to PG. It requires a divalent metal cation cofactor. Newly synthesized cardiolipins undergo remodeling, a process carried out by the enzyme tafazzin. A mutated tafazzin gene disrupts this post-synthetic remodeling and causes Barth syndrome (BTHS), an X-linked human disease (PMID: 16973164). BTHS patients seem to lack acyl specificity and consequently, many potential cardiolipin species can exist (PMID: 16226238).

Proteins:
Phosphatidate cytidylyltransferase 2 (CDS2, O95674); Cardiolipin synthase (CRLS1, Q9UJA2); CDP-diacylglycerol--glycerol-3-phosphate 3-phosphatidyltransferase, mitochondrial (PGS1, Q32NB8); Glycerol-3-phosphate acyltransferase 1, mitochondrial (GPAM, Q9HCL2); Glycerol-3-phosphate dehydrogenase [NAD(+)], cytoplasmic (GPD1, P21695); Phosphatidylglycerophosphatase and protein-tyrosine phosphatase 1 (PTPMT1, Q8WUK0); 1-acyl-sn-glycerol-3-phosphate acyltransferase epsilon (AGPAT5, Q9NUQ2)

Metabolites:
Anteisotridecanoyl-CoA; CDP-DG(a-13:0/i-16:0); CDP-DG(i-22:0/i-21:0); CL(a-13:0/i-16:0/i-22:0/i-21:0); Coenzyme A; Cytidine monophosphate; Cytidine triphosphate; Dihydroxyacetone phosphate; Glycerol 3-phosphate; Hydrogen Ion; Isohexadecanoyl-CoA; LPA(a-13:0/0:0); NAD; NADH; PA(a-13:0/i-16:0); PG(a-13:0/i-16:0); PGP(a-13:0/i-16:0); Phosphate; Pyrophosphate; Water

Reactions:
1. NADH + Dihydroxyacetone phosphate + Hydrogen Ion => NAD + Glycerol 3-phosphate; catalysed by Glycerol-3-phosphate dehydrogenase [NAD(+)], cytoplasmic (GPD1)
2. Anteisotridecanoyl-CoA + Glycerol 3-phosphate => Coenzyme A + LPA(a-13:0/0:0); catalysed by Glycerol-3-phosphate acyltransferase 1, mitochondrial (GPAM)
3. Isohexadecanoyl-CoA + LPA(a-13:0/0:0) => Coenzyme A + PA(a-13:0/i-16:0); catalysed by 1-acyl-sn-glycerol-3-phosphate acyltransferase epsilon (AGPAT5)
4. Cytidine triphosphate + PA(a-13:0/i-16:0) => CDP-DG(a-13:0/i-16:0) + Pyrophosphate; catalysed by Phosphatidate cytidylyltransferase 2 (CDS2); EC 2.7.7.41
5. CDP-DG(a-13:0/i-16:0) + Glycerol 3-phosphate => Cytidine monophosphate + PGP(a-13:0/i-16:0); catalysed by CDP-diacylglycerol--glycerol-3-phosphate 3-phosphatidyltransferase, mitochondrial (PGS1); EC 2.7.8.5
6. Water + PGP(a-13:0/i-16:0) => Phosphate + PG(a-13:0/i-16:0); catalysed by Phosphatidylglycerophosphatase and protein-tyrosine phosphatase 1 (PTPMT1)
7. CDP-DG(i-22:0/i-21:0) + PG(a-13:0/i-16:0) => Cytidine monophosphate + CL(a-13:0/i-16:0/i-22:0/i-21:0); catalysed by Cardiolipin synthase (CRLS1)

Linked pathways:
Glycolysis via Dihydroxyacetone phosphate

References:
PMID 16678169, PMID 21173190, PMID 22409430, PMID 18238778, PMID 16460752, PMID 24549054, PMID 7772607, PMID 14702039, PMID 17974005